Organism: Escherichia coli O26:H11 str. 11368
Category: Metabolite Pathway / Metabolic
Propagated by homology from SMP0653507

## Description
The metabolism of 1-Acyl-sn-glycero-3-phosphoethanolamine compounds represents a tightly coordinated sequence of biosynthetic and degradative processes that connect lipid metabolism with central carbon pathways such as glycolysis. The pathway typically begins with the formation of glycerol 3-phosphate, generated through the NADPH-dependent reduction of dihydroxyacetone phosphate (DHAP) by glycerol-3-phosphate dehydrogenase, linking the lipid pathway to glycolytic intermediates. This glycerol 3-phosphate then serves as a foundational scaffold for phospholipid biosynthesis. In the first acylation step, glycerol-3-phosphate acyltransferase transfers an acyl group from a corresponding acyl-CoA (such as lauroyl-, myristoyl-, or palmitoyl-CoA) to the sn-1 position, producing a lysophosphatidic acid (LysoPA) species. A second acyl chain, typically unsaturated, is added at the sn-2 position by 1-acylglycerol-3-phosphate O-acyltransferase, forming a fully acylated phosphatidic acid (PA). This PA is then activated by CDP-diglyceride synthetase using cytidine triphosphate (CTP) to yield CDP-diacylglycerol (CDP-DG), a key intermediate in the biosynthesis of phospholipids. Through the action of phosphatidylserine synthase, L-serine is incorporated to form phosphatidylserine (PS), which is subsequently decarboxylated by phosphatidylserine decarboxylase to produce phosphatidylethanolamine (PE). This PE can then undergo N-acylation of its ethanolamine headgroup, catalyzed by phospholipase A1, which transfers an additional acyl group (often saturated) from an acyl-CoA to form 1-Acyl-sn-glycero-3-phosphoethanolamine (N-acyl-PE). At this point, the N-acyl-PE molecule may function as a membrane-associated signaling or structural lipid. However, it can also be routed back into central metabolism. Glycerophosphoryl diester phosphodiesterase hydrolyzes the compound to yield 1-acyl-sn-glycerol 3-phosphate, ethanolamine, and a proton. The liberated ethanolamine is further catabolized by ethanolamine ammonia-lyase, which converts it into acetaldehyde and ammonia. Acetaldehyde is then oxidized by acetaldehyde dehydrogenase in the presence of NAD⁺ and Coenzyme A to form acetyl-CoA, a core metabolic intermediate that feeds directly into the TCA cycle or glycolysis via the acetyl-CoA.

## References
PMID 8041620, PMID 9278503, PMID 16738553, PMID 10074094, PMID 6251087, PMID 6997313, PMID 1557036, PMID 2995358, PMID 2002065, PMID 9205837, PMID 3042771, PMID 7610040, PMID 1851953, PMID 2829735, PMID 9098055

Pathway: 1-Acyl-sn-glycero-3-phosphoglycerol (N-C18:0) metabolism (SMP0687642)